Escherichia coli str. K-12 substr. MG1655after shrinking model's content (Porthmeus/MeMoMe): Methionine and cysteine metabolism
Organism: Escherichia coli str. K-12 substr. MG1655
7 reactions and 9 genes.

1. homoserine O-succinyltransferase (HSST), EC 2.3.1.46
   L-homoserine + Succinyl-CoA => Coenzyme A + O-Succinyl-L-homoserine  (cytoplasm)
   Genes: 511145.12.peg.4125

2. O-succinylhomoserine lyase (H2S), irreversible (SHSL2), EC 4.2.99.9
   Hydrogen sulfide + O-Succinyl-L-homoserine => proton + L-homocysteine + Succinate  (cytoplasm)
   Genes: 511145.12.peg.4059

3. Methionine Synthase (METS), EC 2.1.1.13
   5-Methyltetrahydrofolate + L-homocysteine => proton + L-methionine + 5,6,7,8-Tetrahydrofolate  (cytoplasm)
   Genes: 511145.12.peg.4132

4. Methionine Adenosyltransferase (METAT), EC 2.5.1.6
   ATP + Water + L-methionine => S-Adenosyl-L-methionine + hydrogenphosphate + Diphosphate  (cytoplasm)
   Genes: 511145.12.peg.3035

5. Serine acetyltransferase (EC 2.3.1.30) (SERATi)
   Acetyl-CoA + L-serine => O-Acetyl-L-serine + Coenzyme A  (cytoplasm)
   Genes: 511145.12.peg.350 or 511145.12.peg.3726

6. cysteine synthase (Thiosulfate) (CYSS3r), EC 2.5.1.47
   O-Acetyl-L-serine + Reduced thioredoxin + thiosulfate(2-) <=> acetate + L-cysteine + proton + Sulfite + Oxidized thioredoxin  (cytoplasm)
   Genes: 511145.12.peg.2508 or 511145.12.peg.2516

7. Cysteine Desulfhydrase (CYSDS), EC 4.4.1.1
   L-cysteine + Water => Hydrogen sulfide + Ammonium + pyruvate  (cytoplasm)
   Genes: 511145.12.peg.3102

Genes: 511145.12.peg.3102, 511145.12.peg.2508, 511145.12.peg.2516, 511145.12.peg.4125, 511145.12.peg.3035, 511145.12.peg.4132, 511145.12.peg.350, 511145.12.peg.3726, 511145.12.peg.4059